2702.512 (emmamglass/bacterialvaginosis_interactions): Methane metabolism
Organism: Gardnerella vaginalis
3 reactions and 3 genes.
The model file names no subsystems; reactions are grouped by the subsystem or pathway that their identifiers have in BiGG, VMH, KEGG or MetaCyc, so a group may be only a fragment of its pathway.
Identifiers like cthm:CFE_0172 are KEGG genes, often of other species, which seem to stand in for this genome's matching genes.

1. carbon-monoxide,water:ferredoxin oxidoreductase (rxn33380_c), EC 1.2.7.4
   Reducedferredoxin + CO2 + 3 H+ <=> CO + Oxidizedferredoxin + H2O  (cytosol)
   Genes: cthm:CFE_0172

2. 5,10-methylenetetrahydromethanopterin:glycine hydroxymethyltransferase (rxn15964_c), EC 2.1.2.-, 2.1.2.1
   H4MPT + L-Serine <=> 5,10-Methylenetetrahydromethanopterin + H2O + Glycine  (cytosol)
   Genes: emt:CPZ25_004365

3. Fructose-Bisphosphate Aldolase, Putative (rxn31335_c), EC 4.1.2.13
   Glycerone-phosphate + Glyceraldehyde3-phosphate <=> D-fructose-1,6-bisphosphate  (cytosol)
   Genes: gva:HMPREF0424_0114

Genes: cthm:CFE_0172, emt:CPZ25_004365, gva:HMPREF0424_0114